486698.10 (emmamglass/ProbioticsAndWomensHealth): Vitamin B6 metabolism
Organism: Mycobacterium riyadhense
12 reactions and 8 genes.
The model file names no subsystems; reactions are grouped by the subsystem or pathway that their identifiers have in BiGG, VMH, KEGG or MetaCyc, so a group may be only a fragment of its pathway.
Identifiers like mnv:MNVI_29700 are KEGG genes, often of other species, which seem to stand in for this genome's matching genes.

1. PYRIDOXINE-4-DEHYDROGENASE-RXN, EC 1.1.1.65
   Pyridoxol + NADP <=> Pyridoxal + NADPH + H+  (cytosol)
   Genes: mnv:MNVI_29700 or mfj:MFLOJ_19870

2. Rxnbwi-11.D, EC 2.7.1.35
   ATP + Pyridoxal <=> ADP + Pyridoxal phosphate + H+  (cytosol)
   Genes: rsk:RSKD131_0231

3. O-Phospho-4-hydroxy-L-threonine phospho-lyase (adding water), EC 4.2.3.1
   4-(Phosphonooxy)-threonine + H2O => 4-Hydroxy-L-threonine + Phosphate  (cytosol)
   Genes: mtu:Rv1295

4. Pyridoxine:oxygen oxidoreductase (deaminating), EC 1.1.3.12, 1.4.3.5
   O2 + Pyridoxol => H2O2 + Pyridoxal  (cytosol)
   Genes: mhad:B586_05955 or mkn:MKAN_25000

5. Pyridoxamine:oxygen oxidoreductase (deaminating), EC 1.4.3.5
   PM + H2O + O2 => NH3 + H2O2 + Pyridoxal  (cytosol)
   Genes: mhad:B586_05955 or mkn:MKAN_25000

6. NAD-dependent threonine 4-phosphate dehydrogenase, EC 1.1.1.262
   NAD + 4-(Phosphonooxy)-threonine <=> 2-Amino-3-oxo-4-phosphonooxybutyrate + NADH + H+  (cytosol)
   Genes: rhj:HZY79_12550

7. rxn05116
   H+ + 2-Amino-3-oxo-4-phosphonooxybutyrate => 3-Amino-2-oxopropyl phosphate + CO2  (cytosol)
   Genes: rhj:HZY79_12550

8. O-Phospho-4-hydroxy-L-threonine:2-oxoglutarate aminotransferase, EC 2.6.1.52
   4-(Phosphonooxy)-threonine + 2-Oxoglutarate <=> 2-Oxo-3-hydroxy-4-phosphobutanoate + L-Glutamate  (cytosol)
   Genes: mfj:MFLOJ_44570

9. 2.7.1.35 (Plastidal), EC 2.7.1.-
   ATP + Pyridoxol <=> ADP + H+ + Pyridoxine phosphate  (cytosol)
   Genes: rsk:RSKD131_0231

10. 1.4.3.5 (Plastidal)
   Pyridoxine phosphate + O2 => Pyridoxal phosphate + H2O2  (cytosol)
   Genes: mhad:B586_05955 or mkn:MKAN_25000

11. 2.7.1.35 (Plastidal)
   ATP + PM <=> ADP + H+ + Pyridoxamine phosphate  (cytosol)
   Genes: rsk:RSKD131_0231

12. 1.4.3.5 (Plastidal)
   Pyridoxamine phosphate + H2O + O2 => NH3 + Pyridoxal phosphate + H2O2  (cytosol)
   Genes: mhad:B586_05955 or mkn:MKAN_25000

Genes: mnv:MNVI_29700, mfj:MFLOJ_19870, mtu:Rv1295, mhad:B586_05955, mkn:MKAN_25000, rhj:HZY79_12550, mfj:MFLOJ_44570, rsk:RSKD131_0231